One subsystem of Lactobacillus salivarius strain JCM 1045 (Tjmoutinho/Lactobacillus), a genome-scale metabolic model of Ligilactobacillus salivarius: 91 reactions and 65 genes.
The model file names no subsystems; reactions are grouped by the subsystem or pathway that their identifiers have in BiGG, VMH, KEGG or MetaCyc, so a group may be only a fragment of its pathway.

1. hydrogenase (ubiquinone-8: 2 protons), EC 1.18.99.1
   2 H+ [cytosol] + H2 [cytosol] + Ubiquinone-8 [cytosol] -> 2 H+ [extracellular] + Ubiquinol-8 [cytosol]
   Genes: 1624__SBML_DOT4SBML_DOT__peg_._657

2. L-methionine R-oxide transport via ABC system
   H2O [cytosol] + ATP [cytosol] + L-methionine R-oxide [extracellular] -> ADP [cytosol] + Phosphate [cytosol] + H+ [cytosol] + L-methionine R-oxide [cytosol]
   Genes: (1624__SBML_DOT4SBML_DOT__peg_._1732 or 1624__SBML_DOT4SBML_DOT__peg_._1744) and (1624__SBML_DOT4SBML_DOT__peg_._1734 or 1624__SBML_DOT4SBML_DOT__peg_._1743)

3. Lead (Pb+2) ABC transporter
   H2O [cytosol] + ATP [cytosol] + Pb [cytosol] -> ADP [cytosol] + Phosphate [cytosol] + H+ [cytosol] + Pb [extracellular]
   Genes: 1624__SBML_DOT4SBML_DOT__peg_._1324 or 1624__SBML_DOT4SBML_DOT__peg_._1774

4. glycine transport in/out via proton symport, EC 2.A.3.1.-
   Glycine [extracellular] + H+ [extracellular] <-> Glycine [cytosol] + H+ [cytosol]
   Genes: 1624__SBML_DOT4SBML_DOT__peg_._64

5. oligopeptide-transporting ATPase, EC 3.6.3.23, 3.A.1.5.-
   H2O [cytosol] + ATP [cytosol] + L-alanylglycine [extracellular] -> ADP [cytosol] + Phosphate [cytosol] + H+ [cytosol] + L-alanylglycine [cytosol]
   Genes: 1624__SBML_DOT4SBML_DOT__peg_._1382 or 1624__SBML_DOT4SBML_DOT__peg_._1384 or 1624__SBML_DOT4SBML_DOT__peg_._1383 or (1624__SBML_DOT4SBML_DOT__peg_._1386 or 1624__SBML_DOT4SBML_DOT__peg_._1408 or 1624__SBML_DOT4SBML_DOT__peg_._1441)

6. Dipeptide transport via ABC system (ala-thr), EC 3.A.1.5.-
   H2O [cytosol] + ATP [cytosol] + ala-L-Thr-L [extracellular] -> ADP [cytosol] + Phosphate [cytosol] + H+ [cytosol] + ala-L-Thr-L [cytosol]
   Genes: 1624__SBML_DOT4SBML_DOT__peg_._1382 or 1624__SBML_DOT4SBML_DOT__peg_._1384 or 1624__SBML_DOT4SBML_DOT__peg_._1383 or (1624__SBML_DOT4SBML_DOT__peg_._1386 or 1624__SBML_DOT4SBML_DOT__peg_._1408 or 1624__SBML_DOT4SBML_DOT__peg_._1441)

7. Dipeptide transport via ABC system (ala-glu), EC 3.A.1.5.-
   H2O [cytosol] + ATP [cytosol] + ala-L-glu-L [extracellular] -> ADP [cytosol] + Phosphate [cytosol] + H+ [cytosol] + ala-L-glu-L [cytosol]
   Genes: 1624__SBML_DOT4SBML_DOT__peg_._1382 or 1624__SBML_DOT4SBML_DOT__peg_._1384 or 1624__SBML_DOT4SBML_DOT__peg_._1383 or (1624__SBML_DOT4SBML_DOT__peg_._1386 or 1624__SBML_DOT4SBML_DOT__peg_._1408 or 1624__SBML_DOT4SBML_DOT__peg_._1441)

8. salicin transport via PEP:Pyr PTS
   Phosphoenolpyruvate [cytosol] + Salicin [extracellular] <-> Pyruvate [cytosol] + Salicin-6P [cytosol]
   Genes: (1624__SBML_DOT4SBML_DOT__peg_._1328 or 1624__SBML_DOT4SBML_DOT__peg_._1576) and (1624__SBML_DOT4SBML_DOT__peg_._1328 or 1624__SBML_DOT4SBML_DOT__peg_._1576) and (1624__SBML_DOT4SBML_DOT__peg_._1328 or 1624__SBML_DOT4SBML_DOT__peg_._1576) and 1624__SBML_DOT4SBML_DOT__peg_._1931

9. D-glucosamine transport via PEP:Pyr PTS
   Phosphoenolpyruvate [cytosol] + GLUM [extracellular] <-> Pyruvate [cytosol] + D-Glucosamine phosphate [cytosol]
   Genes: 1624__SBML_DOT4SBML_DOT__peg_._1931

10. D-fructose transport via PEP:Pyr PTS
   Phosphoenolpyruvate [cytosol] + D-Fructose [extracellular] <-> Pyruvate [cytosol] + D-fructose-1-phosphate [cytosol]
   Genes: 1624__SBML_DOT4SBML_DOT__peg_._1770 and 1624__SBML_DOT4SBML_DOT__peg_._1770 and 1624__SBML_DOT4SBML_DOT__peg_._1770 and 1624__SBML_DOT4SBML_DOT__peg_._1931

11. mannitol transport via PEP:Pyr PTS
   Phosphoenolpyruvate [cytosol] + D-Mannitol [extracellular] <-> Pyruvate [cytosol] + D-mannitol-1-phosphate [cytosol]
   Genes: 1624__SBML_DOT4SBML_DOT__peg_._1301 and 1624__SBML_DOT4SBML_DOT__peg_._1302 and 1624__SBML_DOT4SBML_DOT__peg_._1302 and 1624__SBML_DOT4SBML_DOT__peg_._1931

12. maltose transport via PEP:Pyr PTS
   Phosphoenolpyruvate [cytosol] + Maltose [extracellular] <-> Pyruvate [cytosol] + maltose-6-phosphate [cytosol]
   Genes: 1624__SBML_DOT4SBML_DOT__peg_._1931

13. sucrose transport via PEP:Pyr PTS
   Phosphoenolpyruvate [cytosol] + Sucrose [extracellular] <-> Pyruvate [cytosol] + 6-Phosphosucrose [cytosol]
   Genes: 1624__SBML_DOT4SBML_DOT__peg_._1666 and 1624__SBML_DOT4SBML_DOT__peg_._1666 and 1624__SBML_DOT4SBML_DOT__peg_._1931

14. Galactitol transport via PEP:Pyr PTS
   Phosphoenolpyruvate [cytosol] + Dulcose [extracellular] <-> Pyruvate [cytosol] + Galactitol 1-phosphate [cytosol]
   Genes: (1624__SBML_DOT4SBML_DOT__peg_._1133 or 1624__SBML_DOT4SBML_DOT__peg_._1565) and (1624__SBML_DOT4SBML_DOT__peg_._1135 or 1624__SBML_DOT4SBML_DOT__peg_._1563 or 1624__SBML_DOT4SBML_DOT__peg_._406) and 1624__SBML_DOT4SBML_DOT__peg_._1564 and 1624__SBML_DOT4SBML_DOT__peg_._1931

15. N-Acetyl-D-glucosamine transport via PEP:Pyr PTS
   Phosphoenolpyruvate [cytosol] + N-Acetyl-D-glucosamine [extracellular] <-> Pyruvate [cytosol] + N-Acetyl-D-glucosamine 6-phosphate [cytosol]
   Genes: 1624__SBML_DOT4SBML_DOT__peg_._1931

16. arbutin transport via PEP:Pyr PTS
   Phosphoenolpyruvate [cytosol] + Ursin [extracellular] <-> Pyruvate [cytosol] + Arbutin-6P [cytosol]
   Genes: (1624__SBML_DOT4SBML_DOT__peg_._1328 or 1624__SBML_DOT4SBML_DOT__peg_._1576) and (1624__SBML_DOT4SBML_DOT__peg_._1328 or 1624__SBML_DOT4SBML_DOT__peg_._1576) and (1624__SBML_DOT4SBML_DOT__peg_._1328 or 1624__SBML_DOT4SBML_DOT__peg_._1576) and 1624__SBML_DOT4SBML_DOT__peg_._1931

17. D-sorbitol transport via PEP:Pyr PTS
   Phosphoenolpyruvate [cytosol] + Sorbitol [extracellular] <-> Pyruvate [cytosol] + Sorbitol 6-phosphate [cytosol]
   Genes: (1624__SBML_DOT4SBML_DOT__peg_._1455 or 1624__SBML_DOT4SBML_DOT__peg_._773) and 1624__SBML_DOT4SBML_DOT__peg_._1457 and 1624__SBML_DOT4SBML_DOT__peg_._1931

18. D-mannose transport via PEP:Pyr PTS
   Phosphoenolpyruvate [cytosol] + D-Mannose [extracellular] <-> Pyruvate [cytosol] + D-mannose-6-phosphate [cytosol]
   Genes: (1624__SBML_DOT4SBML_DOT__peg_._1691 or 1624__SBML_DOT4SBML_DOT__peg_._339) or ((1624__SBML_DOT4SBML_DOT__peg_._1402 or 1624__SBML_DOT4SBML_DOT__peg_._1689 or 1624__SBML_DOT4SBML_DOT__peg_._337) and (1624__SBML_DOT4SBML_DOT__peg_._1689 or 1624__SBML_DOT4SBML_DOT__peg_._337) and (1624__SBML_DOT4SBML_DOT__peg_._1690 or 1624__SBML_DOT4SBML_DOT__peg_._338) and 1624__SBML_DOT4SBML_DOT__peg_._1931)

19. D-glucose transport via PEP:Pyr PTS
   D-Glucose [extracellular] + Phosphoenolpyruvate [cytosol] <-> Pyruvate [cytosol] + D-glucose-6-phosphate [cytosol]
   Genes: 1624__SBML_DOT4SBML_DOT__peg_._1931

20. trehalose transport via PEP:Pyr PTS
   Phosphoenolpyruvate [cytosol] + TRHL [extracellular] <-> Pyruvate [cytosol] + Trehalose 6-phosphate [cytosol]
   Genes: 1624__SBML_DOT4SBML_DOT__peg_._1190 and 1624__SBML_DOT4SBML_DOT__peg_._1190 and 1624__SBML_DOT4SBML_DOT__peg_._1931

21. cellobiose transport via PEP:Pyr PTS
   Phosphoenolpyruvate [cytosol] + CELB [extracellular] <-> Pyruvate [cytosol] + cellobiose 6-phoshate [cytosol]
   Genes: 1624__SBML_DOT4SBML_DOT__peg_._542

22. Cadmium-translocating P-type ATPase, EC 3.6.3.3, 3.6.3.46, 3.A.3.-.-
   H2O [cytosol] + ATP [cytosol] + Cd2+ [cytosol] -> ADP [cytosol] + Phosphate [cytosol] + H+ [cytosol] + Cd2+ [extracellular]
   Genes: 1624__SBML_DOT4SBML_DOT__peg_._1324 or 1624__SBML_DOT4SBML_DOT__peg_._1774

23. H2Ot5
   H2O [cytosol] -> H2O [extracellular]

24. Na+/glutamate symport
   L-Glutamate [extracellular] + Na+ [extracellular] <-> L-Glutamate [cytosol] + Na+ [cytosol]
   Genes: 1624__SBML_DOT4SBML_DOT__peg_._770

25. glycerol-3-phosphate transport in via proton symport
   H+ [extracellular] + Glycerol-3-phosphate [extracellular] <-> H+ [cytosol] + Glycerol-3-phosphate [cytosol]
   Genes: 1624__SBML_DOT4SBML_DOT__peg_._1156

26. oligopeptide-transporting ATPase, EC 3.6.3.23, 3.A.1.5.-
   H2O [cytosol] + ATP [cytosol] + Cys-Gly [extracellular] -> ADP [cytosol] + Phosphate [cytosol] + H+ [cytosol] + Cys-Gly [cytosol]
   Genes: 1624__SBML_DOT4SBML_DOT__peg_._1382 or 1624__SBML_DOT4SBML_DOT__peg_._1384 or 1624__SBML_DOT4SBML_DOT__peg_._1383 or (1624__SBML_DOT4SBML_DOT__peg_._1386 or 1624__SBML_DOT4SBML_DOT__peg_._1408 or 1624__SBML_DOT4SBML_DOT__peg_._1441)

27. Ammonia transport via diffusion
   NH3 [extracellular] <-> NH3 [cytosol]
   Genes: 1624__SBML_DOT4SBML_DOT__peg_._1843

28. oligopeptide-transporting ATPase, EC 3.6.3.23, 3.A.1.5.-
   H2O [cytosol] + ATP [cytosol] + Gly-Met [extracellular] -> ADP [cytosol] + Phosphate [cytosol] + H+ [cytosol] + Gly-Met [cytosol]
   Genes: 1624__SBML_DOT4SBML_DOT__peg_._1382 or 1624__SBML_DOT4SBML_DOT__peg_._1384 or 1624__SBML_DOT4SBML_DOT__peg_._1383 or (1624__SBML_DOT4SBML_DOT__peg_._1386 or 1624__SBML_DOT4SBML_DOT__peg_._1408 or 1624__SBML_DOT4SBML_DOT__peg_._1441)

29. phosphate-transporting ATPase, EC 3.6.3.27, 3.A.1.7.-, 7.3.2.1
   H2O [cytosol] + ATP [cytosol] + Phosphate [extracellular] <-> ADP [cytosol] + 2 Phosphate [cytosol] + H+ [cytosol]
   Genes: (1624__SBML_DOT4SBML_DOT__peg_._30 or 1624__SBML_DOT4SBML_DOT__peg_._31) and 1624__SBML_DOT4SBML_DOT__peg_._27 and 1624__SBML_DOT4SBML_DOT__peg_._28 and 1624__SBML_DOT4SBML_DOT__peg_._29

30. nonpolar-amino-acid-transporting ATPase, EC 3.6.3.22
   H2O [cytosol] + ATP [cytosol] + L-Methionine [extracellular] -> ADP [cytosol] + Phosphate [cytosol] + L-Methionine [cytosol] + H+ [cytosol]
   Genes: (1624__SBML_DOT4SBML_DOT__peg_._1732 or 1624__SBML_DOT4SBML_DOT__peg_._1744) and (1624__SBML_DOT4SBML_DOT__peg_._1734 or 1624__SBML_DOT4SBML_DOT__peg_._1743)

31. cytochrome oxidase bo3 (ubiquinol-8: 2.5 protons)
   0.5 O2 [cytosol] + 2.5 H+ [cytosol] + Ubiquinol-8 [cytosol] -> H2O [cytosol] + 2.5 H+ [extracellular] + Ubiquinone-8 [cytosol]
   Genes: 1624__SBML_DOT4SBML_DOT__peg_._656 and 1624__SBML_DOT4SBML_DOT__peg_._657

32. zinc transport via ABC system, EC 3.A.1.15.-, 7.2.2.s
   H2O [cytosol] + ATP [cytosol] + Zn2+ [extracellular] -> ADP [cytosol] + Phosphate [cytosol] + Zn2+ [cytosol] + H+ [cytosol]
   Genes: 1624__SBML_DOT4SBML_DOT__peg_._1270

33. oligopeptide-transporting ATPase, EC 3.6.3.23, 3.A.1.5.-
   H2O [cytosol] + ATP [cytosol] + ala-L-asp-L [extracellular] -> ADP [cytosol] + Phosphate [cytosol] + H+ [cytosol] + ala-L-asp-L [cytosol]
   Genes: 1624__SBML_DOT4SBML_DOT__peg_._1382 or 1624__SBML_DOT4SBML_DOT__peg_._1384 or 1624__SBML_DOT4SBML_DOT__peg_._1383 or (1624__SBML_DOT4SBML_DOT__peg_._1386 or 1624__SBML_DOT4SBML_DOT__peg_._1408 or 1624__SBML_DOT4SBML_DOT__peg_._1441)

34. NADH dehydrogenase (demethylmenaquinone-8 & 2.8 protons), EC 1.6.5.3
   NADH [cytosol] + 3.8 H+ [cytosol] + 2-Demethylmenaquinone 8 [cytosol] <-> NAD [cytosol] + 2.8 H+ [extracellular] + 2-Demethylmenaquinol 8 [cytosol]
   Genes: 1624__SBML_DOT4SBML_DOT__peg_._1310

35. Gly-Phe ABC transporters, EC 3.A.1.5.-
   H2O [cytosol] + ATP [cytosol] + Gly-Phe [extracellular] -> ADP [cytosol] + Phosphate [cytosol] + H+ [cytosol] + Gly-Phe [cytosol]
   Genes: 1624__SBML_DOT4SBML_DOT__peg_._1382 or 1624__SBML_DOT4SBML_DOT__peg_._1384 or 1624__SBML_DOT4SBML_DOT__peg_._1383 or (1624__SBML_DOT4SBML_DOT__peg_._1386 or 1624__SBML_DOT4SBML_DOT__peg_._1408 or 1624__SBML_DOT4SBML_DOT__peg_._1441)

36. D-serine transport via proton symport, EC 2.A.3.1.-
   H+ [extracellular] + D-Serine [extracellular] <-> H+ [cytosol] + D-Serine [cytosol]
   Genes: 1624__SBML_DOT4SBML_DOT__peg_._64

37. SERt2, EC 2.A.42.-.-
   L-Serine [extracellular] + H+ [extracellular] <-> L-Serine [cytosol] + H+ [cytosol]
   Genes: 1624__SBML_DOT4SBML_DOT__peg_._64

38. D-methionine transport via ABC system, EC 7.4.2.j
   H2O [cytosol] + ATP [cytosol] + D-Methionine [extracellular] -> ADP [cytosol] + Phosphate [cytosol] + H+ [cytosol] + D-Methionine [cytosol]
   Genes: (1624__SBML_DOT4SBML_DOT__peg_._1732 or 1624__SBML_DOT4SBML_DOT__peg_._1744) and (1624__SBML_DOT4SBML_DOT__peg_._1734 or 1624__SBML_DOT4SBML_DOT__peg_._1743)

39. Gly-Cys ABC transporters, EC 3.A.1.5.-
   H2O [cytosol] + ATP [cytosol] + Gly-Cys [extracellular] -> ADP [cytosol] + Phosphate [cytosol] + H+ [cytosol] + Gly-Cys [cytosol]
   Genes: 1624__SBML_DOT4SBML_DOT__peg_._1382 or 1624__SBML_DOT4SBML_DOT__peg_._1384 or 1624__SBML_DOT4SBML_DOT__peg_._1383 or (1624__SBML_DOT4SBML_DOT__peg_._1386 or 1624__SBML_DOT4SBML_DOT__peg_._1408 or 1624__SBML_DOT4SBML_DOT__peg_._1441)

40. Xanthine ion-coupled transport, EC 2.A.40.-.-
   H+ [extracellular] + XAN [extracellular] <-> H+ [cytosol] + XAN [cytosol]
   Genes: 1624__SBML_DOT4SBML_DOT__peg_._920

41. NADH dehydrogenase (ubiquinone-8 & 3.5 protons), EC 1.6.5.3
   NADH [cytosol] + 4.5 H+ [cytosol] + Ubiquinone-8 [cytosol] <-> NAD [cytosol] + 3.5 H+ [extracellular] + Ubiquinol-8 [cytosol]
   Genes: 1624__SBML_DOT4SBML_DOT__peg_._1310

42. oligopeptide-transporting ATPase, EC 3.6.3.23, 3.A.1.5.-
   H2O [cytosol] + ATP [cytosol] + Gly-Gln [extracellular] -> ADP [cytosol] + Phosphate [cytosol] + H+ [cytosol] + Gly-Gln [cytosol]
   Genes: 1624__SBML_DOT4SBML_DOT__peg_._1382 or 1624__SBML_DOT4SBML_DOT__peg_._1384 or 1624__SBML_DOT4SBML_DOT__peg_._1383 or (1624__SBML_DOT4SBML_DOT__peg_._1386 or 1624__SBML_DOT4SBML_DOT__peg_._1408 or 1624__SBML_DOT4SBML_DOT__peg_._1441)

43. riboflavin transport in via proton symport
   H+ [extracellular] + Riboflavin [extracellular] <-> H+ [cytosol] + Riboflavin [cytosol]
   Genes: 1624__SBML_DOT4SBML_DOT__peg_._565

44. D-alanine transport via proton symport, EC 2.A.3.1.-
   H+ [extracellular] + D-Alanine [extracellular] <-> H+ [cytosol] + D-Alanine [cytosol]
   Genes: 1624__SBML_DOT4SBML_DOT__peg_._64 or 1624__SBML_DOT4SBML_DOT__peg_._64

45. Na+/malate symporter
   L-Malate [extracellular] + Na+ [extracellular] <-> L-Malate [cytosol] + Na+ [cytosol]
   Genes: 1624__SBML_DOT4SBML_DOT__peg_._941

46. Maltose permease MAL31, EC 2.A.56.-.-
   H+ [extracellular] + L-Malate [extracellular] <-> H+ [cytosol] + L-Malate [cytosol]
   Genes: 1624__SBML_DOT4SBML_DOT__peg_._941

47. L-lysine reversible transport via proton symport
   L-Lysine [extracellular] + H+ [extracellular] <-> L-Lysine [cytosol] + H+ [cytosol]
   Genes: 1624__SBML_DOT4SBML_DOT__peg_._1793

48. Gly-Try ABC transporters, EC 3.A.1.5.-
   H2O [cytosol] + ATP [cytosol] + Gly-Tyr [extracellular] -> ADP [cytosol] + Phosphate [cytosol] + H+ [cytosol] + Gly-Tyr [cytosol]
   Genes: 1624__SBML_DOT4SBML_DOT__peg_._1382 or 1624__SBML_DOT4SBML_DOT__peg_._1384 or 1624__SBML_DOT4SBML_DOT__peg_._1383 or (1624__SBML_DOT4SBML_DOT__peg_._1386 or 1624__SBML_DOT4SBML_DOT__peg_._1408 or 1624__SBML_DOT4SBML_DOT__peg_._1441)

49. ATP phosphohydrolase (ferric-ion-transporting), EC 3.6.3.30, 7.2.2.e
   H2O [cytosol] + ATP [cytosol] + fe3 [extracellular] -> ADP [cytosol] + Phosphate [cytosol] + H+ [cytosol] + fe3 [cytosol]

50. Proton sodium antiport
   H+ [cytosol] + Na+ [extracellular] <-> H+ [extracellular] + Na+ [cytosol]
   Genes: 1624__SBML_DOT4SBML_DOT__peg_._1216 or 1624__SBML_DOT4SBML_DOT__peg_._1313 or (1624__SBML_DOT4SBML_DOT__peg_._1313 and 1624__SBML_DOT4SBML_DOT__peg_._559)

51. manganese transport in via proton symport, EC 2.A.55.-.-
   Mn2+ [extracellular] + H+ [extracellular] -> Mn2+ [cytosol] + H+ [cytosol]
   Genes: 1624__SBML_DOT4SBML_DOT__peg_._531

52. cobalt transport in/out via permease (no H+)
   Co2+ [cytosol] <-> Co2+ [extracellular]
   Genes: 1624__SBML_DOT4SBML_DOT__peg_._480

53. L-methionine S-oxide transport via ABC system
   H2O [cytosol] + ATP [cytosol] + L-Methionine S-oxide [extracellular] -> ADP [cytosol] + Phosphate [cytosol] + H+ [cytosol] + L-Methionine S-oxide [cytosol]
   Genes: (1624__SBML_DOT4SBML_DOT__peg_._1732 or 1624__SBML_DOT4SBML_DOT__peg_._1744) and (1624__SBML_DOT4SBML_DOT__peg_._1734 or 1624__SBML_DOT4SBML_DOT__peg_._1743)

54. Transport of a-ketoglutarate, extracellular, EC 2.A.1.6.-
   2-Oxoglutarate [extracellular] + H+ [extracellular] <-> 2-Oxoglutarate [cytosol] + H+ [cytosol]
   Genes: 1624__SBML_DOT4SBML_DOT__peg_._941

55. Mercury (Hg+2) ABC transporter
   H2O [cytosol] + ATP [cytosol] + Hg2+ [cytosol] -> ADP [cytosol] + Phosphate [cytosol] + H+ [cytosol] + Hg2+ [extracellular]
   Genes: 1624__SBML_DOT4SBML_DOT__peg_._1324 or 1624__SBML_DOT4SBML_DOT__peg_._1774

56. oligopeptide-transporting ATPase, EC 3.6.3.23, 3.A.1.5.-
   H2O [cytosol] + ATP [cytosol] + Ala-Leu [extracellular] -> ADP [cytosol] + Phosphate [cytosol] + H+ [cytosol] + Ala-Leu [cytosol]
   Genes: 1624__SBML_DOT4SBML_DOT__peg_._1382 or 1624__SBML_DOT4SBML_DOT__peg_._1384 or 1624__SBML_DOT4SBML_DOT__peg_._1383 or (1624__SBML_DOT4SBML_DOT__peg_._1386 or 1624__SBML_DOT4SBML_DOT__peg_._1408 or 1624__SBML_DOT4SBML_DOT__peg_._1441)

57. oligopeptide-transporting ATPase, EC 3.6.3.23
   H2O [cytosol] + ATP [cytosol] + gly-asp-L [extracellular] -> ADP [cytosol] + Phosphate [cytosol] + H+ [cytosol] + gly-asp-L [cytosol]
   Genes: 1624__SBML_DOT4SBML_DOT__peg_._1382 or 1624__SBML_DOT4SBML_DOT__peg_._1384 or 1624__SBML_DOT4SBML_DOT__peg_._1383 or (1624__SBML_DOT4SBML_DOT__peg_._1386 or 1624__SBML_DOT4SBML_DOT__peg_._1408 or 1624__SBML_DOT4SBML_DOT__peg_._1441)

58. Hypoxanthine ion-coupled transport
   H+ [extracellular] + HYXN [extracellular] <-> H+ [cytosol] + HYXN [cytosol]
   Genes: 1624__SBML_DOT4SBML_DOT__peg_._1893

59. Dipeptide transport via ABC system (gly-pro-L), EC 3.A.1.5.-
   H2O [cytosol] + ATP [cytosol] + gly-pro-L [extracellular] -> ADP [cytosol] + Phosphate [cytosol] + H+ [cytosol] + gly-pro-L [cytosol]
   Genes: 1624__SBML_DOT4SBML_DOT__peg_._1382 or 1624__SBML_DOT4SBML_DOT__peg_._1384 or 1624__SBML_DOT4SBML_DOT__peg_._1383 or (1624__SBML_DOT4SBML_DOT__peg_._1386 or 1624__SBML_DOT4SBML_DOT__peg_._1408 or 1624__SBML_DOT4SBML_DOT__peg_._1441)

60. Gly-Leu ABC transporters, EC 3.A.1.5.-
   H2O [cytosol] + ATP [cytosol] + Gly-Leu [extracellular] -> ADP [cytosol] + Phosphate [cytosol] + H+ [cytosol] + Gly-Leu [cytosol]
   Genes: 1624__SBML_DOT4SBML_DOT__peg_._1382 or 1624__SBML_DOT4SBML_DOT__peg_._1384 or 1624__SBML_DOT4SBML_DOT__peg_._1383 or (1624__SBML_DOT4SBML_DOT__peg_._1386 or 1624__SBML_DOT4SBML_DOT__peg_._1408 or 1624__SBML_DOT4SBML_DOT__peg_._1441)

61. Biotin ABC transporter
   H2O [cytosol] + ATP [cytosol] + BIOT [extracellular] -> ADP [cytosol] + Phosphate [cytosol] + H+ [cytosol] + BIOT [cytosol]
   Genes: 1624__SBML_DOT4SBML_DOT__peg_._1674

62. O2 transport via diffusion
   O2 [extracellular] <-> O2 [cytosol]

63. Dipeptide transport via ABC system (gly-glu)
   H2O [cytosol] + ATP [cytosol] + gly-glu-L [extracellular] -> ADP [cytosol] + Phosphate [cytosol] + H+ [cytosol] + gly-glu-L [cytosol]
   Genes: 1624__SBML_DOT4SBML_DOT__peg_._1382 or 1624__SBML_DOT4SBML_DOT__peg_._1384 or 1624__SBML_DOT4SBML_DOT__peg_._1383 or (1624__SBML_DOT4SBML_DOT__peg_._1386 or 1624__SBML_DOT4SBML_DOT__peg_._1408 or 1624__SBML_DOT4SBML_DOT__peg_._1441)

64. oligopeptide-transporting ATPase, EC 3.6.3.23, 3.A.1.5.-
   H2O [cytosol] + ATP [cytosol] + Ala-Gln [extracellular] -> ADP [cytosol] + Phosphate [cytosol] + H+ [cytosol] + Ala-Gln [cytosol]
   Genes: 1624__SBML_DOT4SBML_DOT__peg_._1382 or 1624__SBML_DOT4SBML_DOT__peg_._1384 or 1624__SBML_DOT4SBML_DOT__peg_._1383 or (1624__SBML_DOT4SBML_DOT__peg_._1386 or 1624__SBML_DOT4SBML_DOT__peg_._1408 or 1624__SBML_DOT4SBML_DOT__peg_._1441)

65. Uracil permease, EC 2.A.40.-.-
   H+ [extracellular] + Uracil [extracellular] <-> H+ [cytosol] + Uracil [cytosol]
   Genes: 1624__SBML_DOT4SBML_DOT__peg_._448

66. Dipeptide transport via ABC system (met-ala), EC 3.A.1.5.-
   H2O [cytosol] + ATP [cytosol] + met-L-ala-L [extracellular] -> ADP [cytosol] + Phosphate [cytosol] + H+ [cytosol] + met-L-ala-L [cytosol]
   Genes: 1624__SBML_DOT4SBML_DOT__peg_._1382 or 1624__SBML_DOT4SBML_DOT__peg_._1384 or 1624__SBML_DOT4SBML_DOT__peg_._1383 or (1624__SBML_DOT4SBML_DOT__peg_._1386 or 1624__SBML_DOT4SBML_DOT__peg_._1408 or 1624__SBML_DOT4SBML_DOT__peg_._1441)

67. Dipeptide transport via ABC system (gly-asn), EC 3.A.1.5.-
   H2O [cytosol] + ATP [cytosol] + gly-asn-L [extracellular] -> ADP [cytosol] + Phosphate [cytosol] + H+ [cytosol] + gly-asn-L [cytosol]
   Genes: 1624__SBML_DOT4SBML_DOT__peg_._1382 or 1624__SBML_DOT4SBML_DOT__peg_._1384 or 1624__SBML_DOT4SBML_DOT__peg_._1383 or (1624__SBML_DOT4SBML_DOT__peg_._1386 or 1624__SBML_DOT4SBML_DOT__peg_._1408 or 1624__SBML_DOT4SBML_DOT__peg_._1441)

68. Potassium uptake, EC 1.A.1.-.-
   K+ [extracellular] <-> K+ [cytosol]
   Genes: 1624__SBML_DOT4SBML_DOT__peg_._90

69. oligopeptide-transporting ATPase, EC 3.6.3.23, 3.A.1.5.-
   H2O [cytosol] + ATP [cytosol] + Ala-His [extracellular] -> ADP [cytosol] + Phosphate [cytosol] + H+ [cytosol] + Ala-His [cytosol]
   Genes: 1624__SBML_DOT4SBML_DOT__peg_._1382 or 1624__SBML_DOT4SBML_DOT__peg_._1384 or 1624__SBML_DOT4SBML_DOT__peg_._1383 or (1624__SBML_DOT4SBML_DOT__peg_._1386 or 1624__SBML_DOT4SBML_DOT__peg_._1408 or 1624__SBML_DOT4SBML_DOT__peg_._1441)

70. CO2 transporter via diffusion
   CO2 [extracellular] <-> CO2 [cytosol]

71. folate transport via proton simport
   H+ [extracellular] + Folate [extracellular] -> H+ [cytosol] + Folate [cytosol]

72. Octadecanoate transport via proton symport
   H+ [extracellular] + ocdca [extracellular] -> H+ [cytosol] + ocdca [cytosol]

73. Menaquinone transport
   Menaquinone 7 [extracellular] -> Menaquinone 7 [cytosol]

74. sulfate transport in via proton symport, EC 2.A.53.-.-
   Sulfate [extracellular] + H+ [extracellular] -> Sulfate [cytosol] + H+ [cytosol]

75. Heme transport via ABC system
   H2O [cytosol] + ATP [cytosol] + Heme [extracellular] -> ADP [cytosol] + Phosphate [cytosol] + Heme [cytosol] + H+ [cytosol]

76. Pantothenate sodium symporter
   PAN [extracellular] + Na+ [extracellular] -> PAN [cytosol] + Na+ [cytosol]

77. L-tryptophan transport in via proton symport, EC 2.A.3.1.-
   L-Tryptophan [extracellular] + H+ [extracellular] -> L-Tryptophan [cytosol] + H+ [cytosol]

78. calcium transport in/out via proton antiporter, EC 2.A.19.-.-
   Ca2+ [extracellular] + H+ [cytosol] -> Ca2+ [cytosol] + H+ [extracellular]

79. NMN permease
   Nicotinamide ribonucleotide [extracellular] -> Nicotinamide ribonucleotide [cytosol]

80. ATP-dependent permease AUS1
   Lanosterol [extracellular] -> Lanosterol [cytosol]

81. spermidine transport via ABC system, EC 3.6.3.31
   H2O [cytosol] + ATP [cytosol] + Spermidine [extracellular] -> ADP [cytosol] + Phosphate [cytosol] + H+ [cytosol] + Spermidine [cytosol]

82. nonpolar-amino-acid-transporting ATPase, EC 3.6.3.22
   H2O [cytosol] + ATP [cytosol] + L-Valine [extracellular] -> ADP [cytosol] + Phosphate [cytosol] + H+ [cytosol] + L-Valine [cytosol]

83. nonpolar-amino-acid-transporting ATPase, EC 3.6.3.22
   H2O [cytosol] + ATP [cytosol] + L-Isoleucine [extracellular] -> ADP [cytosol] + Phosphate [cytosol] + H+ [cytosol] + L-Isoleucine [cytosol]

84. thiamine transport via ABC system, EC 7.6.2.p
   H2O [cytosol] + ATP [cytosol] + Thiamin [extracellular] -> ADP [cytosol] + Phosphate [cytosol] + H+ [cytosol] + Thiamin [cytosol]

85. chlorideion transport out via diffusion
   Cl- [extracellular] -> Cl- [cytosol]

86. Copper transport via ABC system
   H2O [cytosol] + ATP [cytosol] + Cu2+ [extracellular] -> ADP [cytosol] + Phosphate [cytosol] + Cu2+ [cytosol] + H+ [cytosol]
   Genes: 1624__SBML_DOT4SBML_DOT__peg_._1324 or 1624__SBML_DOT4SBML_DOT__peg_._1391 or 1624__SBML_DOT4SBML_DOT__peg_._1632 or 1624__SBML_DOT4SBML_DOT__peg_._1774

87. Copper-transporting ATPase, EC 3.6.3.-, 3.6.3.4, 3.A.3.-.-
   H2O [cytosol] + ATP [cytosol] + Cu2+ [cytosol] -> ADP [cytosol] + Phosphate [cytosol] + Cu2+ [extracellular] + H+ [cytosol]
   Genes: 1624__SBML_DOT4SBML_DOT__peg_._1324 or 1624__SBML_DOT4SBML_DOT__peg_._1391 or 1624__SBML_DOT4SBML_DOT__peg_._1632 or 1624__SBML_DOT4SBML_DOT__peg_._1774

88. NADH dehydrogenase (menaquinone-8 & 2 protons), EC 1.6.5.3
   NADH [cytosol] + 3 H+ [cytosol] + Menaquinone 8 [cytosol] -> NAD [cytosol] + 2 H+ [extracellular] + Menaquinol 8 [cytosol]
   Genes: 1624__SBML_DOT4SBML_DOT__peg_._1310

89. cytochrome oxidase bd (menaquinol-8: 2 protons)
   0.5 O2 [cytosol] + 2 H+ [cytosol] + Menaquinol 8 [cytosol] -> H2O [cytosol] + 2 H+ [extracellular] + Menaquinone 8 [cytosol]
   Genes: 1624__SBML_DOT4SBML_DOT__peg_._657 or 1624__SBML_DOT4SBML_DOT__peg_._656

90. Mg2+-importing ATPase, EC 3.6.3.2, 7.2.2.m
   H2O [cytosol] + ATP [cytosol] + Mg [extracellular] -> ADP [cytosol] + Phosphate [cytosol] + H+ [cytosol] + Mg [cytosol]

91. magnesium transport in/out via permease (no H+), EC 1.A.35.-.-
   Mg [cytosol] <-> Mg [extracellular]
   Genes: 1624__SBML_DOT4SBML_DOT__peg_._480

Subsystem: Transport